Glutamate metabolism in Salmonella enterica subsp enterica serovar Enteritidis str CDC 2010K 1747
Subsystem of AGORA2 Salmonella enterica subsp enterica serovar Enteritidis str CDC 2010K 1747, a genome-scale metabolic model of Salmonella enterica subsp enterica serovar Enteritidis str CDC 2010K 1747, version 2.01. It holds 9 reactions and 14 genes.

1. glutamate racemase, EC 5.1.1.3
   D-Glutamate <-> L-glutamate  (cytosol)
   Genes: 885387.3.372.peg
   MetaNetX MNXR31606

2. L-Alanine Transaminase, EC 2.6.1.2
   2-Oxoglutarate + L-alanine <-> L-glutamate + Pyruvate  (cytosol)
   Genes: 885387.3.1739.peg
   Rhea 19456; KEGG R00258; MetaNetX MNXR95698

3. Glutamine Synthetase, EC 6.3.1.2
   ATP + L-glutamate + Ammonium -> ADP + L-glutamine + H+ + phosphate  (cytosol)
   Genes: 885387.3.512_18.peg
   Rhea 16172; KEGG R00253; MetaNetX MNXR100024

4. glutaminase, EC 1.4.1.13, 1.4.7.1, 3.5.1.2, 3.5.1.38, 4.3.3.6, 6.3.4.2, 6.3.5.2, 6.3.5.4, 6.3.5.5
   L-glutamine + H2O -> L-glutamate + Ammonium  (cytosol)
   Genes: 885387.3.2687.peg
   Rhea 15892; KEGG R00256; MetaNetX MNXR100030

5. L-Glutamate:NADP+ oxidoreductase (transaminating), EC 1.4.1.13
   2 L-glutamate + NADP+ <-> 2-Oxoglutarate + L-glutamine + H+ + NADPH  (cytosol)
   Genes: (SEEE1747_RS42965 or SEEE1747_RS40765 or SEEE1747_RS46225) and SEEE1747_RS46220
   MetaNetX MNXR31609

6. 4-aminobutyrate transaminase, EC 2.6.1.19
   4-Aminobutanoate + 2-Oxoglutarate -> L-glutamate + Succinic semialdehyde  (cytosol)
   Genes: SEEE1747_RS41165

7. glutamate synthase (NADH2), EC 1.4.1.13
   2-Oxoglutarate + L-glutamine + H+ + NADH -> 2 L-glutamate + NAD+  (cytosol)
   Genes: 885387.3.4050_2.peg or 885387.3.4737_1.peg or 885387.3.4738_2.peg
   MetaNetX MNXR31608

8. 1-pyrroline-5-carboxylate dehydrogenase, EC 1.5.1.12
   1-Pyrroline-5-carboxylate + 2 H2O + NAD+ -> L-glutamate + H+ + NADH  (cytosol)
   Genes: SEEE1747_RS46690 or SEEE1747_RS34030
   MetaNetX MNXR69619

9. 1-pyrroline-5-carboxylate dehydrogenase, EC 1.5.1.12
   L-Glutamate 5-semialdehyde + H2O + NAD+ -> L-glutamate + 2 H+ + NADH  (cytosol)
   Genes: SEEE1747_RS34030 or SEEE1747_RS46690
   MetaNetX MNXR32297

Genes: SEEE1747_RS41165, 885387.3.1739.peg, 885387.3.512_18.peg, 885387.3.2687.peg, SEEE1747_RS42965, SEEE1747_RS40765, SEEE1747_RS46225, SEEE1747_RS46220, 885387.3.372.peg, 885387.3.4050_2.peg, 885387.3.4737_1.peg, 885387.3.4738_2.peg, SEEE1747_RS46690, SEEE1747_RS34030